SRR9222218.asm1 (Gibbons-Lab/2021_microbiome_course_data): Xenobiotic tolerance
Organism: an organism or community that the file does not name
11 reactions and 3 genes.
The model file names no subsystems; reactions are grouped by the subsystem or pathway that their identifiers have in BiGG, VMH, KEGG or MetaCyc, so a group may be only a fragment of its pathway.

- H+ + 2 Nicotinamide adenine dinucleotide phosphate - reduced + 2 4 6 Trinitrotoluene -> 4 Hydroxylamino 2 6 dinitrotoluene + H2O + 2 Nicotinamide adenine dinucleotide phosphate in the cytosol. TNT nitroreductase 4 Hydroxylamino 2 6 dinitrotoluene, encoded by k141_212_2 or k141_237_145.
- 4 Hydroxylamino 2 6 dinitrotoluene + 2 4 6 trinitrotoluene Meisenheimer dihydride complex -> N N bis 3 5 dinitrotolyl amine + H2O + Nitrite in the cytosol. 2 4 6 dinitrotoluene meisenheimer dihydrideTNT derived hydroxylamines condensation, spontaneous (no gene).
- N N bis 3 5 dinitrotolyl amine [cytosol] + H+ [periplasm] -> N N bis 3 5 dinitrotolyl amine [extracellular space] + H+ [cytosol]. N N bis 3 5 dinitrotolyl  amine extrusion pump, encoded by k141_67_3.
- H+ + 2 Nicotinamide adenine dinucleotide - reduced + 2 4 6 Trinitrotoluene -> 4 Hydroxylamino 2 6 dinitrotoluene + H2O + 2 Nicotinamide adenine dinucleotide in the cytosol. TNT nitroreductase 4 Hydroxylamino 2 6 dinitrotoluene, encoded by k141_237_145.
- H+ + 2 Nicotinamide adenine dinucleotide phosphate - reduced + 2 4 6 Trinitrotoluene -> 2 Hydroxylamino 4 6 dinitrotoluene + H2O + 2 Nicotinamide adenine dinucleotide phosphate in the cytosol. TNT nitroreductase 2 Hydroxylamino 4 6 dinitrotoluene, encoded by k141_212_2 or k141_237_145.
- 2 Hydroxylamino 4 6 dinitrotoluene + 2 4 6 trinitrotoluene Meisenheimer dihydride complex -> N 2 methyl 3 5 dinitrophenyl 4 methyl 3 5 dinitroaniline + H2O + Nitrite in the cytosol. 2 4 6 dinitrotoluene meisenheimer dihydrideTNT derived hydroxylamines condensation, spontaneous (no gene).
- N 2 methyl 3 5 dinitrophenyl 4 methyl 3 5 dinitroaniline [cytosol] + H+ [periplasm] -> N 2 methyl 3 5 dinitrophenyl 4 methyl 3 5 dinitroaniline [extracellular space] + H+ [cytosol]. N  2 methyl 3 5 dinitrophenyl  4 methyl 3 5 dinitroaniline extrusion pump, encoded by k141_67_3.
- H+ + 2 Nicotinamide adenine dinucleotide - reduced + 2 4 6 Trinitrotoluene -> 2 Hydroxylamino 4 6 dinitrotoluene + H2O + 2 Nicotinamide adenine dinucleotide in the cytosol. TNT nitroreductase 2 Hydroxylamino 4 6 dinitrotoluene, encoded by k141_237_145.
- H+ + Nicotinamide adenine dinucleotide phosphate - reduced + 2 2 4 6 Trinitrotoluene -> Nicotinamide adenine dinucleotide phosphate + 2 2 4 6 Trinitrotoluene Meisenheimer monohydride complex in the cytosol. TNT nitroreductase Meisenheimer monohydride complex forming, encoded by k141_212_2.
- H+ + Nicotinamide adenine dinucleotide phosphate - reduced + 2 2 4 6 Trinitrotoluene Meisenheimer monohydride complex -> Nicotinamide adenine dinucleotide phosphate + 2 2 4 6 trinitrotoluene Meisenheimer dihydride complex in the cytosol. TNT nitroreductase Meisenheimer dihydride complex forming, encoded by k141_212_2.
- H+ [periplasm] + 2 4 6 Trinitrotoluene [cytosol] -> H+ [cytosol] + 2 4 6 Trinitrotoluene [extracellular space]. 2 4 6 trinitrotoluene extrusion pump, encoded by k141_67_3.